ELEG2014-04.16 (LewisLabUCSD/celegans_reconciliation): Starch and Sucrose Metabolism
Organism: an organism or community that the file does not name
19 reactions and 9 genes.

1. glycogen phosphorylase (GLYCOPHOSPHORYL_RXN_m), EC 2.4.1.1
   glycogen + phosphate -> a limit dextrin + Alpha-D-glucose 1-phosphate  (mitochondrion)
   Genes: T22F3.3

2. RXN0_5183_c, EC 3.2.1.20
   maltotriose + H2O <-> Alpha-maltose + Alpha-D-glucose  (cytosol)
   Genes: (aagr-2) or (aagr-1)

3. RXN_2141_c, EC 3.2.1.20
   Alpha-maltose + H2O <-> 2 Alpha-D-glucose  (cytosol)
   Genes: (aagr-2) or (aagr-1)

4. 4-α-glucanotransferase (AMYLOMALT_RXN_c), EC 2.4.1.25
   maltotriose + Alpha-maltose <-> maltotetraose + Beta-D-glucose  (cytosol)
   Genes: alg-1

5. alpha-glucosidase (RXN909_198_c), EC 3.2.1.20
   maltotetraose + 3 H2O -> 4 Alpha-D-glucose  (cytosol)
   Genes: (aagr-2) or (aagr-1)

6. Glycogenin glucosyltransferase (GLYCOGENIN_GLUCOSYLTRANSFERASE_RXN_n), EC 2.4.1.186
   UDP-D-glucose + a glycogenin -> a glucosyl-glycogenin + UDP  (nucleus)
   Genes: gyg-1

7. RXN_7667_n, EC 2.4.1.186
   UDP-D-glucose + a glucosyl-glycogenin -> (1,4-alpha-D-glucosyl)n-glucosyl glucogenin + UDP  (nucleus)
   Genes: gyg-1

8. Glycogenin glucosyltransferase (GLYCOGENIN_GLUCOSYLTRANSFERASE_RXN_c), EC 2.4.1.186
   UDP-D-glucose + a glycogenin -> a glucosyl-glycogenin + UDP  (cytosol)
   Genes: (gyg-1) or (gyg-2)

9. RXN_7667_c, EC 2.4.1.186
   UDP-D-glucose + a glucosyl-glycogenin -> (1,4-alpha-D-glucosyl)n-glucosyl glucogenin + UDP  (cytosol)
   Genes: (gyg-1) or (gyg-2)

10. glycogen synthase (ggn -> glygn1) (GLGNS1)
   (1,4-alpha-D-glucosyl)n-glucosyl glucogenin + 3 UDP-D-glucose -> 3 UDP + 3 H+ + glucosylated glycogenins  (cytosol)
   Genes: Y46G5A.31

11. 1,4-alpha-glucan branching enzyme (glygn1 -> glygn2) (GLBRAN)
   glucosylated glycogenins (glygn1_c) -> glucosylated glycogenins (glygn2_c)  (cytosol)
   Genes: T04A8.7

12. 1,4-alpha-glucan branching enzyme (glygn2 -> glygn3) (GLBRAN2), EC 2.4.1.18
   glucosylated glycogenins -> glycogen  (cytosol)
   Genes: Y46G5A.31

13. glycogen phosphorylase (GLYCOPHOSPHORYL_RXN_c), EC 2.4.1.1
   glycogen + phosphate -> a limit dextrin + Alpha-D-glucose 1-phosphate  (cytosol)
   Genes: T22F3.3

14. 4-α-glucanotransferase (RXN_9023_c), EC 2.4.1.25
   a limit dextrin -> a limit dextrin with short branches  (cytosol)
   Genes: alg-1

15. Amylo-1,6-glucosidase (3_2_1_33_RXN_c), EC 3.2.1.33
   a limit dextrin with short branches + H2O -> a debranched limit dextrin + Beta-D-glucose  (cytosol)
   Genes: alg-1

16. maltodextrin phosphorylase (RXN_9025_c), EC 2.4.1.1
   a debranched limit dextrin + phosphate -> Alpha-D-glucose 1-phosphate  (cytosol)
   Genes: T22F3.3

17. RXN3O_4038_c, EC 3.2.1.33
   glycogen -> maltotetraose  (cytosol)
   Genes: alg-1

18. maltodextrin phosphorylase (RXN_9025_m), EC 2.4.1.1
   a debranched limit dextrin + phosphate -> Alpha-D-glucose 1-phosphate  (mitochondrion)
   Genes: T22F3.3

19. UDP-glucuronate decarboxylase (UDP_GLUCURONATE_DECARBOXYLASE_RXN_c), EC 4.1.1.35
   H+ + UDP-D-glucuronate -> UDP-alpha-D-xylose + CO2  (cytosol)
   Genes: sqv-1

Genes: T22F3.3, alg-1, aagr-2, aagr-1, gyg-1, gyg-2, sqv-1, Y46G5A.31, T04A8.7